Ochrobactrum_A_rhizosphaerae_MAG_02_testmultiplegenomes (TheMEMOLab/SalmonMicrobialGenomeAtlas_SMGA): genome-scale metabolic model of an organism or community that the file does not name
File Ochrobactrum_A_rhizosphaerae_MAG_02_testmultiplegenomes.mat in the GitHub repository TheMEMOLab/SalmonMicrobialGenomeAtlas_SMGA.

The model has 1279 reactions, 1190 metabolites and 1020 genes. Metabolites by compartment: cytosol 1080, extracellular space 110.
The model file names no subsystems; reactions are grouped by the subsystem or pathway that their identifiers have in BiGG, VMH, KEGG or MetaCyc, so a group may be only a fragment of its pathway.

Subsystems (reactions, genes):
- Reactions with no subsystem: 284, 187
- Transport: 139, 275
- Exchange/demand reaction: 105, 0
- Purine metabolism: 60, 52
- Pyrimidine metabolism: 42, 34
- Porphyrin and chlorophyll metabolism: 37, 34
- Fatty acid biosynthesis: 35, 15
- Glycine, serine and threonine metabolism: 27, 40
- Arginine and proline metabolism: 27, 48
- Valine, leucine and isoleucine degradation: 20, 24
- Cysteine and methionine metabolism: 19, 20
- Phenylalanine, tyrosine and tryptophan biosynthesis: 19, 19
- Pentose phosphate pathway: 19, 27
- Lipopolysaccharide biosynthesis: 18, 12
- Glycolysis / Gluconeogenesis: 16, 24
- Alanine, aspartate and glutamate metabolism: 16, 30
- Histidine metabolism: 16, 23
- Nicotinate and nicotinamide metabolism: 15, 16
- Glyoxylate and dicarboxylate metabolism: 14, 18
- Fatty acid elongation: 14, 13
- Ubiquinone and other terpenoid-quinone biosynthesis: 13, 13
- Fatty Acid Degradation: 12, 15
- Folate biosynthesis: 12, 9
- Valine, leucine and isoleucine biosynthesis: 12, 10
- Pantothenate and CoA biosynthesis: 11, 8
- Lysine biosynthesis: 11, 9
- Fructose and mannose metabolism: 11, 8
- Pentose and glucuronate interconversions: 10, 13
- Terpenoid backbone biosynthesis: 10, 3
- Riboflavin metabolism: 9, 5
- Vitamin B6 metabolism: 9, 7
- Pyruvate metabolism: 9, 13
- Amino sugar and nucleotide sugar metabolism: 8, 9
- Citrate cycle (TCA cycle): 8, 8
- Thiamine metabolism: 8, 8
- One carbon pool by folate: 8, 8
- Galactose metabolism: 7, 12
- Streptomycin biosynthesis: 7, 6
- Peptidoglycan biosynthesis: 7, 5
- biotin biosynthesis I: 7, 6
- Exchange and demand reactions: 6, 0
- molybdenum cofactor biosynthesis: 6, 7
- Glutathione metabolism: 5, 10
- Phenylalanine metabolism: 5, 17
- Methane metabolism: 5, 6
- Glycerophospholipid metabolism: 5, 5
- Glycerolipid metabolism: 5, 17
- Propanoate metabolism: 5, 7
- Inositol phosphate metabolism: 5, 6
- superpathway of chorismate metabolism: 4, 3
- beta-Alanine metabolism: 4, 8
- Carbon fixation in photosynthetic organisms: 3, 4
- Butanoate metabolism: 3, 6
- D-Glutamine and D-glutamate metabolism: 3, 3
- D-Alanine metabolism: 3, 5
- L-idonate degradation: 3, 2
- Nitrogen metabolism: 2, 1
- Taurine and hypotaurine metabolism: 2, 2
- Sulfur metabolism: 2, 3
- Biotin metabolism: 2, 1
- Synthesis and degradation of ketone bodies: 2, 2
- Lysine degradation: 2, 1
- Benzoate degradation: 2, 3
- Aminobenzoate degradation: 2, 2
- Tryptophan metabolism: 2, 1
- adenosylcobalamin biosynthesis II (aerobic): 2, 2
- long-chain fatty acid activation: 2, 3
- Lipoic acid metabolism: 2, 1
- glycerol-3-phosphate to cytochrome bo oxidase electron transfer: 2, 1
- Lipid A-core biosynthesis (E. coli K-12): 2, 0
- aerobic respiration I (cytochrome c): 2, 8
- superpathway of fucose and rhamnose degradation: 2, 2
- Phosphonate and phosphinate metabolism: 2, 6
- bis(guanylyl molybdenum cofactor) biosynthesis: 2, 1
- (aminomethyl)phosphonate degradation: 1, 2
- Tropane, piperidine and pyridine alkaloid biosynthesis: 1, 1
- iron reduction and absorption: 1, 0
- superoxide radicals degradation: 1, 2
- Carbon fixation pathways in prokaryotes: 1, 2
- Chloroalkane and chloroalkene degradation: 1, 1
- pentose phosphate pathway (oxidative branch) I: 1, 1
- glycerol degradation V: 1, 1
- choline-O-sulfate degradation: 1, 1
- Tyrosine metabolism: 1, 2
- superpathway of (Kdo)2-lipid A biosynthesis: 1, 1
- homospermidine biosynthesis: 1, 1
- L-lysine biosynthesis I: 1, 1
- L-valine degradation I: 1, 1
- Caprolactam degradation: 1, 3
- Cyanoamino acid metabolism: 1, 1
- 2-deoxy-D-glucose 6-phosphate degradation: 1, 1
- Styrene degradation: 1, 1
- rubber biosynthesis: 1, 1
- poly(ribitol phosphate) wall teichoic acid biosynthesis I (B. subtilis): 1, 1
- formaldehyde oxidation II (glutathione-dependent): 1, 1
- 1,3-propanediol biosynthesis (engineered): 1, 1
- glycerol degradation I: 1, 1
- Geraniol degradation: 1, 1
- 9-decynoate biosynthesis: 1, 1
- muropeptide degradation: 1, 1
- ATP biosynthesis: 1, 11
- superpathway of histidine, purine, and pyrimidine biosynthesis: 1, 1
- sporopollenin precursors biosynthesis: 1, 1
- Biosynthesis of unsaturated fatty acids: 1, 1
- pyruvate to cytochrome bo oxidase electron transfer: 1, 1
- acetoin degradation: 1, 4
- heterolactic fermentation: 1, 1
- S-methyl-5'-thioadenosine degradation III: 1, 1
- base-degraded thiamine salvage: 1, 2
- thiamine diphosphate biosynthesis I (E. coli): 1, 1
- lipoate biosynthesis and incorporation III (Bacillus): 1, 1
- L-lysine degradation VII: 1, 0
- guanylyl molybdenum cofactor biosynthesis: 1, 1
- thiazole biosynthesis II (aerobic bacteria): 1, 1
- methylerythritol phosphate pathway I: 1, 1
- methanogenesis from H2 and CO2: 1, 1

Biomass reaction GramNegativeBiomass auto biomass: 40.1102 ATP + 35.5403 H2O + 0.00280616 Thiamine diphosphate + 0.00280616 Putrescine + 0.00280616 Riboflavin + 0.00280616 Fe2+ + 0.00280616 Iron (Fe3+) + 0.00280616 Nicotinamide adenine dinucleotide + 0.00280616 Nicotinamide adenine dinucleotide phosphate + 0.219088 L-Glutamine + 0.219088 L-Glutamate + 0.00280616 Reduced glutathione + 0.00280616 Coenzyme A + 0.0908319 UTP + 0.00280616 FMN + 0.00280616 Flavin adenine dinucleotide oxidized + 0.00280616 Pyridoxal 5'-phosphate + 0.179456 L-Serine + 0.00280616 Protoheme + 0.135407 GTP + 0.200831 L-Aspartate + 0.50987 Glycine + 0.427934 L-Alanine + 0.00280616 UDP-N-acetyl-D-glucosamine + 0.285438 L-Lysine + 0.200831 L-Asparagine + 0.0841036 CTP + 0.00280616 Sulfate + 0.246697 L-Arginine + 0.127801 L-Methionine + 0.184355 L-Proline + 0.0472019 L-Tryptophan + 0.154519 L-Phenylalanine + 0.120677 L-Tyrosine + 0.211073 L-Threonine + 0.0761465 L-Cysteine + 0.00280616 5,6,7,8-Tetrahydrofolate + 0.00280616 10-Formyltetrahydrofolate + 0.00280616 5-Methyltetrahydrofolate + 0.00280616 Biotin + 0.375389 L-Leucine + 0.0150269 DATP + 0.0792636 L-Histidine + 0.352233 L-Valine + 0.00280616 Adenosylcobalamin + 0.0170134 DGTP + 0.00280616 Spermidine + 0.0150269 DTTP + 0.241799 L-Isoleucine + 0.0170134 DCTP + 0.00280616 Siroheme + 0.00280616 S-Adenosyl-L-methionine + 0.00280616 Co2+ + 0.0250106 Undecaprenyl diphosphate + 0.00280616 Manganese + 0.00280616 Zinc + 0.00280616 Potassium + 0.00280616 ACP + 0.00280616 Calcium + 0.00280616 Copper + 0.00280616 Magnesium + 0.00280616 Chloride + 0.00280616 Menaquinone 8 + 0.00280616 Ubiquinone-8 + 0.00280616 2-Demethylmenaquinone 8 + 0.0250106 Core oligosaccharide lipid A + 0.0311453 Phosphatidylglycerol (dioctadecanoyl, n-C18:0) + 0.0311453 Phosphatidylethanolamine (dioctadecanoyl, n-C18:0) + 0.0250106 PGP + 0.0311453 Cardiolipin (tetraoctadecanoyl, n-C18:0) + proteinsynth + dnarep + rnatrans => 40 H+ + 40 ADP + 39.9972 Phosphate + Biomass: total + 0.484599 Diphosphate + 0.00280616 5,6-Dimethylbenzimidazole + 0.00280616 Cobinamide + 0.00280616 Apoprotein + 0.0250106 PGPm1